A KEGG organism pathway
Organism: Equus przewalskii (Przewalski's horse) (Eukaryotes > Animals > Mammals > Perissodactyla) (part 2 of 2)
Derived from the reference map by orthology, which does not show that the pathway is active here.

Reaction sequence 2:
Step 25: Butanoyl-CoA <=> Crotonoyl-CoA. Butanoyl-CoA + FAD <=> FADH2 + Crotonoyl-CoA (R01175, EC 1.3.3.6, 1.3.8.1, 1.3.8.7). Catalysed by acyl-CoA oxidase: ACOX1, ACOX3; butyryl-CoA dehydrogenase: ACADS; acyl-CoA dehydrogenase: ACADM; short-chain 2-methylacyl-CoA dehydrogenase: 103543854, 103557817, ACADSB.
Step 26: Crotonoyl-CoA <=> (S)-3-Hydroxybutanoyl-CoA. (S)-3-Hydroxybutanoyl-CoA <=> Crotonoyl-CoA + H2O (R03026, EC 4.2.1.17). Catalysed by enoyl-CoA hydratase: ECHS1; enoyl-CoA hydratase / 3-hydroxyacyl-CoA dehydrogenase / 3,2-trans-enoyl-CoA isomerase: EHHADH; enoyl-CoA hydratase / long-chain 3-hydroxyacyl-CoA dehydrogenase: HADHA.
Step 27: (S)-3-Hydroxybutanoyl-CoA <=> Acetoacetyl-CoA. (S)-3-Hydroxybutanoyl-CoA + NAD+ <=> Acetoacetyl-CoA + NADH + H+ (R01975, EC 1.1.1.35). Catalysed by 3-hydroxyacyl-CoA dehydrogenase: HADH; enoyl-CoA hydratase / 3-hydroxyacyl-CoA dehydrogenase / 3,2-trans-enoyl-CoA isomerase: EHHADH.
Step 28: Acetoacetyl-CoA <=> Acetyl-CoA. 2 Acetyl-CoA <=> CoA + Acetoacetyl-CoA (R00238, EC 2.3.1.16, 2.3.1.9). Catalysed by acetyl-CoA C-acetyltransferase: ACAT2, ACAT1; acetyl-CoA acyltransferase 2: ACAA2; acetyl-CoA acyltransferase: HADHB; acetyl-CoA acyltransferase 1: ACAA1.

Reaction sequence 3:
Step 1: Acyl-CoA + Acetyl-CoA => 3-Oxoacyl-CoA. Acyl-CoA + Acetyl-CoA <=> CoA + 3-Oxoacyl-CoA (R00391, EC 2.3.1.16). Catalysed by acetyl-CoA acyltransferase 2: ACAA2; acetyl-CoA acyltransferase: HADHB.
Step 2: 3-Oxoacyl-CoA => (3S)-3-Hydroxyacyl-CoA. (3S)-3-Hydroxyacyl-CoA + NAD+ <=> 3-Oxoacyl-CoA + NADH + H+ (R01778, EC 1.1.1.211, 1.1.1.35). Catalysed by 3-hydroxyacyl-CoA dehydrogenase: HADH; enoyl-CoA hydratase / long-chain 3-hydroxyacyl-CoA dehydrogenase: HADHA.
Step 3: (3S)-3-Hydroxyacyl-CoA => trans-2,3-Dehydroacyl-CoA. (3S)-3-Hydroxyacyl-CoA <=> trans-2,3-Dehydroacyl-CoA + H2O (R02685, EC 4.2.1.17). Catalysed by enoyl-CoA hydratase: ECHS1; enoyl-CoA hydratase / long-chain 3-hydroxyacyl-CoA dehydrogenase: HADHA.
Step 4: trans-2,3-Dehydroacyl-CoA => Acyl-CoA. Acyl-CoA + NADP+ <=> trans-2,3-Dehydroacyl-CoA + NADPH + H+ (R07162, EC 1.3.1.38). Catalysed by mitochondrial enoyl-[acyl-carrier protein] reductase / trans-2-enoyl-CoA reductase: MECR.
Step 5: From the substrate of step 1: Butanoyl-CoA + Acetyl-CoA <=> 3-Oxohexanoyl-CoA. Reaction R01177 (ACAT2, ACAT1, ACAA2, HADHB, ACAA1), as in step 24 of reaction sequence 2.
Step 6: 3-Oxohexanoyl-CoA <=> (S)-Hydroxyhexanoyl-CoA. Reaction R04748 (HADH, EHHADH, HADHA), as in step 23 of reaction sequence 2.
Step 7: (S)-Hydroxyhexanoyl-CoA <=> trans-Hex-2-enoyl-CoA. Reaction R04749 (ECHS1, EHHADH, HADHA), as in step 22 of reaction sequence 2.
Step 8: trans-Hex-2-enoyl-CoA => Hexanoyl-CoA. trans-Hex-2-enoyl-CoA + NADPH + H+ <=> Hexanoyl-CoA + NADP+ (R06985, EC 1.3.1.38). Catalysed by mitochondrial enoyl-[acyl-carrier protein] reductase / trans-2-enoyl-CoA reductase: MECR.
Step 9: Hexanoyl-CoA + Acetyl-CoA <=> 3-Oxooctanoyl-CoA. Reaction R04747 (ACAA2, HADHB, ACAA1), as in step 20 of reaction sequence 2.
Step 10: 3-Oxooctanoyl-CoA <=> (S)-3-Hydroxyoctanoyl-CoA. Reaction R04745 (HADH, EHHADH, HADHA), as in step 19 of reaction sequence 2.
Step 11: (S)-3-Hydroxyoctanoyl-CoA <=> trans-Oct-2-enoyl-CoA. Reaction R04746 (ECHS1, EHHADH, HADHA), as in step 18 of reaction sequence 2.
Step 12: trans-Oct-2-enoyl-CoA => Octanoyl-CoA. Octanoyl-CoA + NADP+ <=> trans-Oct-2-enoyl-CoA + NADPH + H+ (R03776, EC 1.3.1.38). Catalysed by mitochondrial enoyl-[acyl-carrier protein] reductase / trans-2-enoyl-CoA reductase: MECR.
Step 13: Octanoyl-CoA + Acetyl-CoA <=> 3-Oxodecanoyl-CoA. Reaction R03778 (ACAA2, HADHB, ACAA1), as in step 16 of reaction sequence 2.
Step 14: 3-Oxodecanoyl-CoA <=> (S)-Hydroxydecanoyl-CoA. Reaction R04743 (HADH, EHHADH, HADHA), as in step 15 of reaction sequence 2.
Step 15: (S)-Hydroxydecanoyl-CoA <=> trans-Dec-2-enoyl-CoA. Reaction R04744 (ECHS1, EHHADH, HADHA), as in step 14 of reaction sequence 2.
Step 16: trans-Dec-2-enoyl-CoA => Decanoyl-CoA. Decanoyl-CoA + NADP+ <=> trans-Dec-2-enoyl-CoA + NADPH + H+ (R04753, EC 1.3.1.38). Catalysed by mitochondrial enoyl-[acyl-carrier protein] reductase / trans-2-enoyl-CoA reductase: MECR.
Step 17: Decanoyl-CoA + Acetyl-CoA <=> 3-Oxododecanoyl-CoA. Reaction R04742 (ACAA2, HADHB, ACAA1), as in step 12 of reaction sequence 2.
Step 18: 3-Oxododecanoyl-CoA <=> (S)-3-Hydroxydodecanoyl-CoA. Reaction R04741 (HADH, EHHADH, HADHA), as in step 11 of reaction sequence 2.
Step 19: (S)-3-Hydroxydodecanoyl-CoA <=> 2-trans-Dodecenoyl-CoA. Reaction R04170 (ECHS1, EHHADH, HADHA), as in step 10 of reaction sequence 2.
Step 20: 2-trans-Dodecenoyl-CoA => Lauroyl-CoA. Lauroyl-CoA + NADP+ <=> 2-trans-Dodecenoyl-CoA + NADPH + H+ (R03856, EC 1.3.1.38). Catalysed by mitochondrial enoyl-[acyl-carrier protein] reductase / trans-2-enoyl-CoA reductase: MECR.
Step 21: Lauroyl-CoA + Acetyl-CoA <=> 3-Oxotetradecanoyl-CoA. Reaction R03858 (ACAA2, HADHB, ACAA1), as in step 8 of reaction sequence 2.
Step 22: 3-Oxotetradecanoyl-CoA <=> (S)-3-Hydroxytetradecanoyl-CoA. Reaction R04739 (HADH, EHHADH, HADHA), as in step 7 of reaction sequence 2.
Step 23: (S)-3-Hydroxytetradecanoyl-CoA <=> trans-Tetradec-2-enoyl-CoA. Reaction R04740 (ECHS1, EHHADH, HADHA), as in step 6 of reaction sequence 2.
Step 24: trans-Tetradec-2-enoyl-CoA => Tetradecanoyl-CoA. Tetradecanoyl-CoA + NADP+ <=> trans-Tetradec-2-enoyl-CoA + NADPH + H+ (R03989, EC 1.3.1.38). Catalysed by mitochondrial enoyl-[acyl-carrier protein] reductase / trans-2-enoyl-CoA reductase: MECR.
Step 25: Tetradecanoyl-CoA + Acetyl-CoA <=> 3-Oxopalmitoyl-CoA. Reaction R03991 (ACAA2, HADHB, ACAA1), as in step 4 of reaction sequence 2.
Step 26: 3-Oxopalmitoyl-CoA <=> (S)-3-Hydroxyhexadecanoyl-CoA. Reaction R04737 (HADH, EHHADH, HADHA), as in step 3 of reaction sequence 2.
Step 27: (S)-3-Hydroxyhexadecanoyl-CoA <=> trans-Hexadec-2-enoyl-CoA. Reaction R04738 (ECHS1, EHHADH, HADHA), as in step 2 of reaction sequence 2.
Step 28: trans-Hexadec-2-enoyl-CoA => Palmitoyl-CoA. Palmitoyl-CoA + NADP+ <=> trans-Hexadec-2-enoyl-CoA + NADPH + H+ (R01278, EC 1.3.1.38). Catalysed by mitochondrial enoyl-[acyl-carrier protein] reductase / trans-2-enoyl-CoA reductase: MECR.

Reaction sequence 4:
Step 1: (6Z,9Z,12Z,15Z,18Z,21Z)-Tetracosahexaenoyl-CoA => (2E,6Z,9Z,12Z,15Z,18Z,21Z)-Tetracosaheptaenoyl-CoA. (6Z,9Z,12Z,15Z,18Z,21Z)-Tetracosahexaenoyl-CoA + Oxygen <=> (2E,6Z,9Z,12Z,15Z,18Z,21Z)-Tetracosaheptaenoyl-CoA + Hydrogen peroxide (R07934, EC 1.3.3.6). Catalysed by acyl-CoA oxidase: ACOX1, ACOX3.
Step 2: (2E,6Z,9Z,12Z,15Z,18Z,21Z)-Tetracosaheptaenoyl-CoA => (3R,6Z,9Z,12Z,15Z,18Z,21Z)-3-Hydroxytetracosahexaenoyl-CoA. (3R,6Z,9Z,12Z,15Z,18Z,21Z)-3-Hydroxytetracosahexaenoyl-CoA <=> (2E,6Z,9Z,12Z,15Z,18Z,21Z)-Tetracosaheptaenoyl-CoA + H2O (R07935, EC 4.2.1.119). Catalysed by (3R)-3-hydroxyacyl-CoA dehydrogenase / 3a,7a,12a-trihydroxy-5b-cholest-24-enoyl-CoA hydratase / enoyl-CoA hydratase 2: HSD17B4 (103548315).
Step 3: (3R,6Z,9Z,12Z,15Z,18Z,21Z)-3-Hydroxytetracosahexaenoyl-CoA => (6Z,9Z,12Z,15Z,18Z,21Z)-3-Oxotetracosahexaenoyl-CoA. (3R,6Z,9Z,12Z,15Z,18Z,21Z)-3-Hydroxytetracosahexaenoyl-CoA + NAD+ <=> (6Z,9Z,12Z,15Z,18Z,21Z)-3-Oxotetracosahexaenoyl-CoA + NADH + H+ (R07936, EC 1.1.1.-). Catalysed by (3R)-3-hydroxyacyl-CoA dehydrogenase / 3a,7a,12a-trihydroxy-5b-cholest-24-enoyl-CoA hydratase / enoyl-CoA hydratase 2: HSD17B4.
Step 4: (6Z,9Z,12Z,15Z,18Z,21Z)-3-Oxotetracosahexaenoyl-CoA => (4Z,7Z,10Z,13Z,16Z,19Z)-Docosahexaenoyl-CoA. (4Z,7Z,10Z,13Z,16Z,19Z)-Docosahexaenoyl-CoA + Acetyl-CoA <=> CoA + (6Z,9Z,12Z,15Z,18Z,21Z)-3-Oxotetracosahexaenoyl-CoA (R07937, EC 2.3.1.16, 2.3.1.176). Catalysed by acetyl-CoA acyltransferase 1: ACAA1; sterol carrier protein 2: SCP2 (103558615).
Step 5: New starting compound: (6Z,9Z,12Z,15Z,18Z)-Tetracosapentaenoyl-CoA => (2E,6Z,9Z,12Z,15Z,18Z)-Tetracosahexaenoyl-CoA. (6Z,9Z,12Z,15Z,18Z)-Tetracosapentaenoyl-CoA + Oxygen <=> (2E,6Z,9Z,12Z,15Z,18Z)-Tetracosahexaenoyl-CoA + Hydrogen peroxide (R07950, EC 1.3.3.6). Catalysed by acyl-CoA oxidase: ACOX1, ACOX3.
Step 6: (2E,6Z,9Z,12Z,15Z,18Z)-Tetracosahexaenoyl-CoA => (3R,6Z,9Z,12Z,15Z,18Z)-3-Hydroxytetracosapentaenoyl-CoA. (3R,6Z,9Z,12Z,15Z,18Z)-3-Hydroxytetracosapentaenoyl-CoA <=> (2E,6Z,9Z,12Z,15Z,18Z)-Tetracosahexaenoyl-CoA + H2O (R07951, EC 4.2.1.119). Catalysed by (3R)-3-hydroxyacyl-CoA dehydrogenase / 3a,7a,12a-trihydroxy-5b-cholest-24-enoyl-CoA hydratase / enoyl-CoA hydratase 2: HSD17B4.
Step 7: (3R,6Z,9Z,12Z,15Z,18Z)-3-Hydroxytetracosapentaenoyl-CoA => (6Z,9Z,12Z,15Z,18Z)-3-Oxotetracosapentaenoyl-CoA. (3R,6Z,9Z,12Z,15Z,18Z)-3-Hydroxytetracosapentaenoyl-CoA + NAD+ <=> (6Z,9Z,12Z,15Z,18Z)-3-Oxotetracosapentaenoyl-CoA + NADH + H+ (R07952, EC 1.1.1.-). Catalysed by (3R)-3-hydroxyacyl-CoA dehydrogenase / 3a,7a,12a-trihydroxy-5b-cholest-24-enoyl-CoA hydratase / enoyl-CoA hydratase 2: HSD17B4.
Step 8: (6Z,9Z,12Z,15Z,18Z)-3-Oxotetracosapentaenoyl-CoA => (4Z,7Z,10Z,13Z,16Z)-Docosapentaenoyl-CoA. (4Z,7Z,10Z,13Z,16Z)-Docosapentaenoyl-CoA + Acetyl-CoA <=> CoA + (6Z,9Z,12Z,15Z,18Z)-3-Oxotetracosapentaenoyl-CoA (R07953, EC 2.3.1.16, 2.3.1.176). Catalysed by acetyl-CoA acyltransferase 1: ACAA1; sterol carrier protein 2: SCP2.

Reaction sequence 5:
Step 1: Acetyl-CoA => Malonyl-CoA. ATP + Acetyl-CoA + HCO3- <=> ADP + Orthophosphate + Malonyl-CoA (R00742, EC 6.4.1.2). Catalysed by acetyl-CoA carboxylase / biotin carboxylase 1: ACACA (103560469).
Step 2: Malonyl-CoA => Malonyl-[acyl-carrier protein]. Malonyl-CoA + Acyl-carrier protein <=> CoA + Malonyl-[acyl-carrier protein] (R01626, EC 2.3.1.39, 2.3.1.85). Catalysed by [acyl-carrier-protein] S-malonyltransferase: MCAT (103564659); fatty acid synthase, animal type: FASN.
Step 3: From the substrate of step 1: Acetyl-CoA => Acetyl-[acyl-carrier protein]. Acetyl-CoA + Acyl-carrier protein <=> CoA + Acetyl-[acyl-carrier protein] (R01624, EC 2.3.1.85). Catalysed by fatty acid synthase, animal type: FASN.
Step 4: Acetyl-[acyl-carrier protein] + Malonyl-[acyl-carrier protein] => Acetoacetyl-[acp]. Reaction R04355 (FASN, OXSM), as in step 1 of reaction sequence 1.

Further reactions:
Hexadecanoic acid => Palmitoyl-CoA. ATP + Hexadecanoic acid + CoA <=> AMP + Palmitoyl-CoA + Diphosphate (R01280, EC 6.2.1.3). Catalysed by long-chain-fatty-acid---CoA ligase: ACSL4 (103541399), ACSL1 (103549135), ACSL6 (103556573), ACSL3 (103557797), ACSL5 (103564073); long-chain-fatty-acid---CoA ligase: ACSBG2 (103545008), ACSBG1 (103559288).
Hexadecanoyl-[acp] => Hexadecanoic acid. Hexadecanoyl-[acp] + H2O <=> Acyl-carrier protein + Hexadecanoic acid (R01706, EC 2.3.1.85). Catalysed by fatty acid synthase, animal type: FASN.
Hexadecanoyl-[acp] => 3-Oxostearoyl-[acp]. Hexadecanoyl-[acp] + Malonyl-[acyl-carrier protein] <=> 3-Oxostearoyl-[acp] + Acyl-carrier protein + CO2 (R07762, EC 2.3.1.179, 2.3.1.199). Catalysed by 3-oxoacyl-[acyl-carrier-protein] synthase II: OXSM; elongation of very long chain fatty acids protein 6: ELOVL6 (103564006).
Palmitoyl-CoA => Hexadecanoic acid. Palmitoyl-CoA + H2O <=> CoA + Hexadecanoic acid (R01274, EC 3.1.2.22). Catalysed by palmitoyl-protein thioesterase: PPT1 (103553563), PPT2 (103566642).
Palmitoyl-CoA => 3-Oxostearoyl-CoA. Malonyl-CoA + Palmitoyl-CoA <=> 3-Oxostearoyl-CoA + CoA + CO2 (R07758, EC 2.3.1.199). Catalysed by elongation of very long chain fatty acids protein 6: ELOVL6.
3-Oxostearoyl-CoA => 3-Hydroxyoctadecanoyl-CoA. 3-Oxostearoyl-CoA + NADPH + H+ <=> 3-Hydroxyoctadecanoyl-CoA + NADP+ (R07759, EC 1.1.1.330). Catalysed by 17beta-estradiol 17-dehydrogenase / very-long-chain 3-oxoacyl-CoA reductase: HSD17B12 (103556451), 103566841.
3-Hydroxyoctadecanoyl-CoA => (2E)-Octadecenoyl-CoA. 3-Hydroxyoctadecanoyl-CoA <=> (2E)-Octadecenoyl-CoA + H2O (R07760, EC 4.2.1.134). Catalysed by very-long-chain (3R)-3-hydroxyacyl-CoA dehydratase: HACD3 (103541543), HACD2 (103547472), HACD4 (103563149), HACD2 (103563829), HACD1 (103564772).
(2E)-Octadecenoyl-CoA => Stearoyl-CoA. (2E)-Octadecenoyl-CoA + NADPH + H+ <=> Stearoyl-CoA + NADP+ (R07761, EC 1.3.1.93). Catalysed by very-long-chain enoyl-CoA reductase: TECR (103565661).
Links Stearoyl-CoA and Oleoyl-CoA. Stearoyl-CoA + 2 Ferrocytochrome b5 + Oxygen + 2 H+ <=> Oleoyl-CoA + 2 Ferricytochrome b5 + 2 H2O (R02222, EC 1.14.19.1). Catalysed by stearoyl-CoA desaturase (Delta-9 desaturase): SCD5 (103554632), SCD (103562520).
Linoleoyl-CoA => gamma-Linolenoyl-CoA. Linoleoyl-CoA + 2 Ferrocytochrome b5 + Oxygen + 2 H+ <=> gamma-Linolenoyl-CoA + 2 Ferricytochrome b5 + 2 H2O (R03814, EC 1.14.19.3). Catalysed by acyl-CoA 6-desaturase (Delta-6 desaturase): 103543786, FADS2 (103567043).
(9Z,12Z,15Z)-Octadecatrienoyl-CoA => (6Z,9Z,12Z,15Z)-Octadecatetraenoyl-CoA. (9Z,12Z,15Z)-Octadecatrienoyl-CoA + 2 Ferrocytochrome b5 + Oxygen + 2 H+ <=> (6Z,9Z,12Z,15Z)-Octadecatetraenoyl-CoA + 2 Ferricytochrome b5 + 2 H2O (R07933, EC 1.14.19.3). Catalysed by acyl-CoA 6-desaturase (Delta-6 desaturase): 103543786, FADS2.
Oleoyl-CoA => (6Z,9Z)-Octadecadienoyl-CoA. Oleoyl-CoA + 2 Ferrocytochrome b5 + Oxygen + 2 H+ <=> (6Z,9Z)-Octadecadienoyl-CoA + 2 Ferricytochrome b5 + 2 H2O (R12167, EC 1.14.19.3). Catalysed by acyl-CoA 6-desaturase (Delta-6 desaturase): 103543786, FADS2.
L-Palmitoylcarnitine => Palmitoyl-CoA. Palmitoyl-CoA + L-Carnitine <=> CoA + L-Palmitoylcarnitine (R01923, EC 2.3.1.21). Catalysed by carnitine O-palmitoyltransferase 1, liver isoform: CPT1A (103551279); carnitine O-palmitoyltransferase 2: CPT2 (103558611); carnitine O-palmitoyltransferase 1, muscle isoform: CPT1B (103564749); carnitine O-palmitoyltransferase 1, brain isoform: CPT1C (103544662).
(9Z,12Z,15Z,18Z,21Z)-Tetracosapentaenoyl-CoA => (6Z,9Z,12Z,15Z,18Z,21Z)-Tetracosahexaenoyl-CoA. (9Z,12Z,15Z,18Z,21Z)-Tetracosapentaenoyl-CoA + 2 Ferrocytochrome b5 + Oxygen + 2 H+ <=> (6Z,9Z,12Z,15Z,18Z,21Z)-Tetracosahexaenoyl-CoA + 2 Ferricytochrome b5 + 2 H2O (R11110, EC 1.14.19.3). Catalysed by acyl-CoA 6-desaturase (Delta-6 desaturase): 103543786, FADS2.
(9Z,12Z,15Z,18Z)-Tetracosatetraenoyl-CoA => (6Z,9Z,12Z,15Z,18Z)-Tetracosapentaenoyl-CoA. (9Z,12Z,15Z,18Z)-Tetracosatetraenoyl-CoA + 2 Ferrocytochrome b5 + Oxygen + 2 H+ <=> (6Z,9Z,12Z,15Z,18Z)-Tetracosapentaenoyl-CoA + 2 Ferricytochrome b5 + 2 H2O (R11111, EC 1.14.19.3). Catalysed by acyl-CoA 6-desaturase (Delta-6 desaturase): 103543786, FADS2.
Icosenoyl-CoA => (8Z,11Z)-Icosadienoyl-CoA. Icosenoyl-CoA + 2 Ferrocytochrome b5 + Oxygen + 2 H+ <=> (8Z,11Z)-Icosadienoyl-CoA + 2 Ferricytochrome b5 + 2 H2O (R12168, EC 1.14.19.3). Catalysed by acyl-CoA 6-desaturase (Delta-6 desaturase): 103543786, FADS2.
(8Z,11Z)-Icosadienoyl-CoA => (5Z,8Z,11Z)-Icosatrienoyl-CoA. (8Z,11Z)-Icosadienoyl-CoA + 2 Ferrocytochrome b5 + Oxygen + 2 H+ <=> (5Z,8Z,11Z)-Icosatrienoyl-CoA + 2 Ferricytochrome b5 + 2 H2O (R12169, EC 1.14.19.44). Catalysed by acyl-CoA (8-3)-desaturase (Delta-5 desaturase): FADS1 (103543089).
(11Z,14Z,17Z)-Icosatrienoyl-CoA => (8Z,11Z,14Z,17Z)-Icosatetraenoyl-CoA. (11Z,14Z,17Z)-Icosatrienoyl-CoA + 2 Ferrocytochrome b5 + Oxygen + 2 H+ <=> (8Z,11Z,14Z,17Z)-Icosatetraenoyl-CoA + 2 Ferricytochrome b5 + 2 H2O (R12170, EC 1.14.19.3). Catalysed by acyl-CoA 6-desaturase (Delta-6 desaturase): 103543786, FADS2.
(8Z,11Z,14Z,17Z)-Icosatetraenoyl-CoA => (5Z,8Z,11Z,14Z,17Z)-Icosapentaenoyl-CoA. (8Z,11Z,14Z,17Z)-Icosatetraenoyl-CoA + 2 Ferrocytochrome b5 + Oxygen + 2 H+ <=> (5Z,8Z,11Z,14Z,17Z)-Icosapentaenoyl-CoA + 2 Ferricytochrome b5 + 2 H2O (R11060, EC 1.14.19.44). Catalysed by acyl-CoA (8-3)-desaturase (Delta-5 desaturase): FADS1.
(11Z,14Z)-Icosadienoyl-CoA => 8,11,14-Eicosatrienoyl-CoA. (11Z,14Z)-Icosadienoyl-CoA + 2 Ferrocytochrome b5 + Oxygen + 2 H+ <=> 8,11,14-Eicosatrienoyl-CoA + 2 Ferricytochrome b5 + 2 H2O (R12171, EC 1.14.19.3). Catalysed by acyl-CoA 6-desaturase (Delta-6 desaturase): 103543786, FADS2.
8,11,14-Eicosatrienoyl-CoA => Arachidonyl-CoA. 8,11,14-Eicosatrienoyl-CoA + 2 Ferrocytochrome b5 + Oxygen + 2 H+ <=> Arachidonyl-CoA + 2 Ferricytochrome b5 + 2 H2O (R11059, EC 1.14.19.44). Catalysed by acyl-CoA (8-3)-desaturase (Delta-5 desaturase): FADS1.
Malonate => Malonyl-CoA. ATP + Malonate + CoA <=> AMP + Diphosphate + Malonyl-CoA (R12300, EC 6.2.1.76, 6.2.1.-). Catalysed by malonyl-CoA/methylmalonyl-CoA synthetase: ACSF3 (103562086).

Other genes on the map:
ELOVL2 (103567404): ELOVL fatty acid elongase 2 [K10205; EC 2.3.1.199]
ELOVL5 (103553254): ELOVL fatty acid elongase 5 [K10244; EC 2.3.1.199]
ELOVL1 (103557413): ELOVL fatty acid elongase 1 [K10247; EC 2.3.1.199]
ELOVL3 (103541062): ELOVL fatty acid elongase 3 [K10248; EC 2.3.1.199]
139073306: very long chain fatty acid elongase 3-like isoform X1 [K10248; EC 2.3.1.199]
ELOVL4 (103548486): ELOVL fatty acid elongase 4 [K10249; EC 2.3.1.199]
ELOVL7 (103542331): ELOVL fatty acid elongase 7 [K10250; EC 2.3.1.199]
HSD17B8 (103541177): hydroxysteroid 17-beta dehydrogenase 8 [K13370; EC 1.1.1.62, 1.1.1.239]

This pathway is Fatty acid metabolism - Equus przewalskii (Przewalski's horse).
KEGG pathway epz01212

Modules complete in this genome:
beta-Oxidation, acyl-CoA synthesis (M00086)
Fatty acid elongation in endoplasmic reticulum (M00415)
Fatty acid biosynthesis, initiation (M00082)
Fatty acid biosynthesis, elongation (M00083)
Fatty acid elongation in mitochondria (M00085)
beta-Oxidation (M00087)
beta-Oxidation, peroxisome, VLCFA (M00861)
Fatty acid biosynthesis in mitochondria, animals (M00873)

Related pathways:
Citrate cycle (TCA cycle)
